SRR9206484.asm1 (Gibbons-Lab/2021_microbiome_course_data): genome-scale metabolic model of an organism or community that the file does not name
File SRR9206484.asm1.xml.gz in the GitHub repository Gibbons-Lab/2021_microbiome_course_data.
Description: This model was built with CarveMe version 1.5.1

The model has 2526 reactions, 1570 metabolites and 667 genes. Metabolites by compartment: cytosol 1035, periplasm 272, extracellular space 263.
The model file names no subsystems; reactions are grouped by the subsystem or pathway that their identifiers have in BiGG, VMH, KEGG or MetaCyc, so a group may be only a fragment of its pathway.

Subsystems (reactions, genes):
- Exchange and demand reactions: 257, 0
- Transport, Inner Membrane: 215, 64
- Transport: 143, 77
- Alternate Carbon Metabolism: 131, 99
- Nucleotide Salvage Pathway: 123, 62
- Cofactor and Prosthetic Group Biosynthesis: 118, 101
- Glycerophospholipid metabolism: 106, 18
- PHAs Metabolism: 95, 3
- Transport, Outer Membrane Porin: 88, 4
- Inorganic Ion Transport and Metabolism: 55, 44
- Amino Acid Metabolism: 53, 23
- Cell Envelope Biosynthesis: 46, 29
- Nucleotide Metabolism: 46, 17
- Reactions with no subsystem: 45, 31
- Transport, Outer Membrane: 38, 8
- Fatty Acid Metabolism: 37, 10
- Murein Recycling: 30, 13
- Transport, extracellular: 30, 18
- Arginine and proline metabolism: 29, 20
- Membrane Lipid Metabolism: 28, 10
- Purine and Pyrimidine Biosynthesis: 28, 28
- Methionine Metabolism: 28, 18
- Oxidative Phosphorylation: 28, 36
- Glycolysis / Gluconeogenesis: 27, 39
- Cofactor and Prosthetic Group Metabolism: 21, 25
- Tyrosine, Tryptophan, and Phenylalanine Metabolism: 21, 24
- Valine, leucine, and isoleucine metabolism: 20, 19
- Pyrimidine metabolism: 20, 7
- Transport, solvent extrusion: 18, 7
- Histidine metabolism: 18, 16
- Butanoate metabolism: 17, 14
- Folate Metabolism: 17, 18
- Cysteine Metabolism: 16, 23
- Pyruvate metabolism: 16, 20
- Amino acids and related molecules: 16, 11
- Threonine and Lysine Metabolism: 16, 20
- Citric Acid Cycle: 15, 17
- Pentose phosphate pathway: 15, 15
- Nitrogen metabolism: 12, 9
- Glycine and Serine Metabolism: 12, 16
- Murein Biosynthesis: 12, 6
- Purine metabolism: 11, 6
- Xenobiotic tolerance: 11, 3
- Alanine and Aspartate Metabolism: 10, 14
- ATP-driven transport: 10, 8
- Starch and sucrose metabolism: 9, 7
- Central Metabolism: 8, 11
- Fructose and mannose metabolism: 8, 6
- Carbohydrates and related molecules: 8, 5
- Lipid Metabolism: 8, 5
- Iron uptake and metabolism: 8, 4
- Valine, leucine and isoleucine degradation: 8, 6
- Glutamate metabolism: 8, 15
- Metabolite Repair: 8, 2
- Transport of unknown mechanism: 7, 0
- Alternate Carbon, Levulinate Metabolism: 7, 2
- Carbohydrate Metabolism: 7, 4
- Methylglyoxal Metabolism: 7, 7
- Vitamins and Cofactor Biosynthesis: 7, 4
- Nucleotides: 7, 6
- Glycine, serine and threonine metabolism: 7, 8
- NAD Metabolism: 7, 5
- Fatty acid activation: 7, 6
- Transport, ABC system: 6, 5
- Fatty Acid Degradation: 6, 7
- Folate biosynthesis: 6, 5
- Polyprenyl Metabolism: 6, 4
- Aromatic Compounds Degradation, B Ketoadipate pathway: 5, 0
- 4 hydroxyphenylacetate catabolism: 5, 1
- Lysine biosynthesis: 5, 5
- Propanoate metabolism: 5, 2
- Redox Metabolism: 5, 4
- Secondary transporters: 5, 5
- Alternate Carbon and Nitrogen source, Amines and Polyamines Metabolism: 5, 1
- Galactose metabolism: 5, 3
- Xylan Metabolism: 5, 3
- Nucleotides and nucleic acids: 4, 3
- Lipids: 4, 6
- Selenoamino acid metabolism: 4, 5
- Thiamine metabolism: 4, 3
- Alginate biosynthesis: 4, 2
- Phenylalanine, tyrosine and tryptophan biosynthesis: 4, 4
- Heavy Metal Tolerance: 4, 1
- Glyoxylate Metabolism: 4, 3
- Sterol Biosynthesis: 4, 1
- Fatty acid synthesis: 4, 6
- TCA cycle: 4, 8
- Energy Production and Conversion: 4, 3
- Anaplerotic Reactions: 4, 4
- Riboflavin metabolism: 3, 4
- Other Amino Acid Metabolism: 3, 2
- Nicotinate and nicotinamide metabolism: 3, 1
- Aromatic Compound degradation: 3, 2
- Membrane bioenergetics: 3, 3
- Glyoxylate and dicarboxylate metabolism: 3, 5
- One carbon pool by folate: 3, 4
- Pyrimidine catabolism: 3, 4
- Terpenoid backbone biosynthesis: 3, 3
- Stickland Reaction: 3, 2
- Mannan Metabolism: 3, 1
- Inositol phosphate metabolism: 3, 2
- Pantothenate and CoA biosynthesis: 2, 2
- Ubiquinone and other terpenoid-quinone biosynthesis: 2, 1
- Benzoate degradation: 2, 1
- aminophosphonate metabolism: 2, 2
- Phosphonate and phosphinate metabolism: 2, 2
- Coenzymes and prosthetic groups: 2, 2
- Purine metabolism (De novo): 2, 2
- beta-Alanine metabolism: 2, 3
- Sulfur metabolism: 2, 2
- Alanine, aspartate and glutamate metabolism: 2, 2
- Putative Transporters: 2, 1
- Glucan Metabolism: 2, 1
- Tyrosine metabolism: 2, 1
- Channel-type facilitator: 2, 3
- Respiratory chain: 2, 6
- Biomass and maintenance functions: 2, 2
- Gluconeogenesis: 2, 1
- Inorganic polyphosphates metabolism: 2, 1
- Aminosugar metabolism: 2, 5
- 1 2 Propanediol Catabolism: 1, 0
- Alternate Carbon, Butanediol Metabolism: 1, 1
- Vitamins & Cofactor Biosynthesis: 1, 0
- Amino acid metabolism: Cysteine and Methionine metabolism: 1, 1
- IMP Biosynthesis: 1, 2
- Glycerolipid metabolism: 1, 2
- Ubiquinone Biosynthesis: 1, 1
- Cell Envelope Biosynthesis, Cellulose Metabolism: 1, 1
- Alternate Carbon and Nitrogen source, Nucleotide Metabolism: 1, 0
- Other function: 1, 1
- Alternate Carbon and Nitrogen source, D Amino acids Metabolism: 1, 0
- Pyrimidine Biosynthesis: 1, 1
- Methionine Salvage: 1, 0
- Energy Metabolism: 1, 2
- Phosphate and sulfur: 1, 0
- Cholesterol metabolism: 1, 3
- Vitamin B12 and protoheme metabolism: 1, 1
- Photorespiration/Glyoxylate Degredation: 1, 1
- Glutathione metabolism: 1, 2
- Hydrogen production: 1, 0
- Teichoic acid biosynthesis: 1, 1
- Sulfite metabolism: 1, 0
- Citrate cycle (TCA cycle): 1, 1
- Fatty acid elongation: 1, 5
- Laminarine Metabolism: 1, 1
- Membrane Metabolism: 1, 1
- Photosynthesis: 1, 1
- Cofactor and Prosthetic Group Biosynthesis, Terpenoid backbone biosynthesis: 1, 1
- Cofactor biosynthesis: Folate biosynthesis: 1, 1
- Other: 1, 0
- Nitrite metabolism: 1, 1
- Aromatic Acid Breakdown: 1, 1
- Porphyrin and chlorophyll metabolism: 1, 1
- Phenylalanine metabolism: 1, 0
- CoA Biosynthesis: 1, 1
- Translation: 1, 1
- Vitamin B6 metabolism: 1, 1
- Pyridoxine Metabolism: 1, 1
- Raffinose Metabolism: 1, 1
- Pentose and glucuronate interconversions: 1, 1
- ROS Detoxification: 1, 1
- Glycogen and sucrose metabolism: 1, 1
- Oxidoreduction of electron transfer metabolites: 1, 0
- FUM transport: 1, 1
- Thiamin Biosynthesis: 1, 1
- Tryptophan metabolism: 1, 2
- Cell Wall/Membrane/Envelope Metabolism: 1, 1

Biomass reaction Biomass reaction: 0.000223 10-Formyltetrahydrofolate + 0.513689 L-Alanine + 0.000223 S-Adenosyl-L-methionine + 0.295792 L-Arginine + 0.241055 L-Asparagine + 0.241055 L-Aspartate + 54.1248 ATP + 0.005205 Calcium + 0.005205 Chloride + 0.000576 Coenzyme A + 0.0001 Co2+ + 0.133508 CTP + 0.000709 Copper + 0.09158 L-Cysteine + 0.026166 DATP + 0.027017 DCTP + 0.027017 DGTP + 0.026166 DTTP + 0.000223 Flavin adenine dinucleotide oxidized + 0.006715 Fe2+ + 0.007808 Iron (Fe3+) + 0.26316 L-Glutamine + 0.26316 L-Glutamate + 0.612638 Glycine + 0.215096 GTP + 48.6015 H2O + 0.094738 L-Histidine + 0.290529 L-Isoleucine + 0.195193 Potassium + 0.450531 L-Leucine + 0.343161 L-Lysine + 0.153686 L-Methionine + 0.008675 Magnesium + 0.000223 5,10-Methylenetetrahydrofolate + 0.000691 Manganese + 0.0001 Menaquinol 8 + 0.001831 Nicotinamide adenine dinucleotide + 0.000447 Nicotinamide adenine dinucleotide phosphate + 0.185265 L-Phenylalanine + 0.221055 L-Proline + 0.000223 Pyridoxal 5'-phosphate + 0.000223 Riboflavin C17H20N4O6 + 0.215792 L-Serine + 0.004338 Sulfate + 0.000223 5,6,7,8-Tetrahydrofolate + 0.000223 Thiamine diphosphate + 0.253687 L-Threonine + 0.056843 L-Tryptophan + 0.137896 L-Tyrosine + 0.1 Undecaprenyl-diphospho-N-acetylmuramoyl-(N-acetylglucosamine)-L-ala-D-glu-meso-2,6-diaminopimeloyl-D-ala-D-ala + 0.144104 UTP + 0.423162 L-Valine + 0.000341 Zinc => 53.95 ADP + 53.95 H+ + 53.9457 Phosphate + 0.773903 Diphosphate